Membrane Lipid Metabolism in an organism or community that the file does not name
Subsystem of AalgeraePRA339 (maureencarey/paradigm), a genome-scale metabolic model of an organism or community that the file does not name. It holds 10 reactions and 3 genes.
The model file names no subsystems; reactions are grouped by the subsystem or pathway that their identifiers have in BiGG, VMH, KEGG or MetaCyc, so a group may be only a fragment of its pathway.

- 3-Oxooctadecanoyl-CoA + CoA -> Acetyl-CoA + Palmitoyl-CoA (n-C16:0CoA) in the cytosol. Acetyl-CoA acyltransferase (hexadecanoyl-CoA), (r), encoded by H312_02759-t26_1-p1.
- Acetyl-CoA + Butanoyl-CoA -> 3-Oxohexanoyl-CoA + CoA in the cytosol. Acetyl-CoA C-acyltransferase (butanoyl-CoA) (r) (EC 2.3.1.16, 2.3.1.9), encoded by H312_02759-t26_1-p1.
- Acetyl-CoA + Hexanoyl-CoA (n-C6:0CoA) -> 3-Oxooctanoyl-CoA + CoA in the cytosol. Acetyl-CoA C-acyltransferase (hexanoyl-CoA) (r) (EC 2.3.1.9), encoded by H312_02759-t26_1-p1.
- 2 Acetyl-CoA -> Acetoacetyl-CoA + CoA in the cytosol. Acetyl-CoA C-acetyltransferase (EC 2.3.1.9), encoded by H312_02759-t26_1-p1.
- Acetoacetyl-CoA + CoA -> 2 Acetyl-CoA in the cytosol. 3-ketoacyl-CoA thiolase (EC 2.3.1.9), encoded by H312_02759-t26_1-p1.
- Acetyl-CoA + ATP + Bicarbonate -> ADP + H+ + Malonyl CoA C24H33N7O19P3S + Phosphate in the cytosol. Acetyl-CoA carboxylase (EC 6.4.1.2), encoded by (H312_01048-t26_1-p1 and H312_01242-t26_1-p1) or H312_01242-t26_1-p1.
- Acetyl-CoA + Octanoyl-CoA (n-C8:0CoA) -> 3-Oxodecanoyl-CoA + CoA in the cytosol. Acetyl-CoA C-acyltransferase (octanoyl-CoA) (r) (EC 2.3.1.16, 2.3.1.9), encoded by H312_02759-t26_1-p1.
- Acetyl-CoA + Decanoyl-CoA (n-C10:0CoA) -> 3-Oxododecanoyl-CoA + CoA in the cytosol. Acetyl-CoA C-acyltransferase (decanoyl-CoA) (r) (EC 2.3.1.9), encoded by H312_02759-t26_1-p1.
- Acetyl-CoA + Dodecanoyl-CoA (n-C12:0CoA) -> 3-Oxotetradecanoyl-CoA + CoA in the cytosol. Acetyl-CoA C-acyltransferase (dodecanoyl-CoA) (r) (EC 2.3.1.16, 2.3.1.9), encoded by H312_02759-t26_1-p1.
- Acetyl-CoA + Tetradecanoyl-CoA (n-C14:0CoA) -> 3-Oxohexadecanoyl-CoA + CoA in the cytosol. Acetyl-CoA C-acyltransferase (tetradecanoyl-CoA) (r) (EC 2.3.1.16, 2.3.1.155, 2.3.1.9), encoded by H312_02759-t26_1-p1.